iGC535_HCO3High (abzuniga22/gem3): Phenylalanine, tyrosine and tryptophan biosynthesis
Organism: Nitrosomonas europaea
15 reactions and 14 genes.

1. 3-deoxy-D-arabino-heptulosonate 7-phosphate synthetase, EC 2.5.1.54
   D-Erythrose 4-phosphate + H2O + Phosphoenolpyruvate -> 2-Dehydro-3-deoxy-D-arabino-heptonate 7-phosphate + Phosphate  (cytosol)
   Genes: ALW85_RS04350

2. 3-dehydroquinate synthase, EC 4.2.3.4
   2-Dehydro-3-deoxy-D-arabino-heptonate 7-phosphate -> 3-Dehydroquinate + Phosphate  (cytosol)
   Genes: ALW85_RS10315

3. 3-dehydroquinate dehydratase, irreversible, EC 4.2.1.10
   3-Dehydroquinate <-> 3-Dehydroshikimate + H2O  (cytosol)
   Genes: ALW85_RS03410

4. Shikimate dehydrogenase, EC 1.1.1.25, 1.1.1.282
   3-Dehydroshikimate + H+ + NADPH <-> NADP+ + Shikimate  (cytosol)
   Genes: ALW85_RS08495

5. Shikimate kinase, EC 2.7.1.71
   ATP + Shikimate -> ADP + H+ + Shikimate 5-phosphate  (cytosol)
   Genes: ALW85_RS10310

6. 3-phosphoshikimate 1-carboxyvinyltransferase, EC 2.5.1.19
   Phosphoenolpyruvate + Shikimate 5-phosphate <-> 5-O-(1-Carboxyvinyl)-3-phosphoshikimate + Phosphate  (cytosol)
   Genes: ALW85_RS10215

7. Chorismate synthase, EC 4.2.3.5
   5-O-(1-Carboxyvinyl)-3-phosphoshikimate -> Chorismate + Phosphate  (cytosol)
   Genes: ALW85_RS09775

8. Anthranilate synthase, EC 4.1.3.27
   Chorismate + L-Glutamine -> Anthranilate + L-Glutamate + H+ + Pyruvate  (cytosol)
   Genes: (ALW85_RS00085) and (ALW85_RS11225)

9. Anthranilate phosphoribosyltransferase, EC 2.4.2.18
   Anthranilate + 5-Phospho-alpha-D-ribose 1-diphosphate -> Diphosphate + N-(5-Phospho-D-ribosyl)anthranilate  (cytosol)
   Genes: ALW85_RS00080

10. Phosphoribosylanthranilate isomerase (irreversible), EC 5.3.1.24
   N-(5-Phospho-D-ribosyl)anthranilate <-> 1-(2-Carboxyphenylamino)-1-deoxy-D-ribulose 5-phosphate  (cytosol)
   Genes: ALW85_RS03615

11. Indole-3-glycerol-phosphate synthase, EC 4.1.1.48
   1-(2-Carboxyphenylamino)-1-deoxy-D-ribulose 5-phosphate + H+ -> C'-(3-Indolyl)-glycerol 3-phosphate + CO2 + H2O  (cytosol)
   Genes: ALW85_RS00075

12. Anthranilate synthase 2, EC 4.1.3.27
   Chorismate + Ammonium -> Anthranilate + H+ + H2O + Pyruvate  (cytosol)
   Genes: (ALW85_RS11225) and (ALW85_RS00085)

13. Chorismate mutase, EC 5.4.99.5
   Chorismate -> Prephenate  (cytosol)
   Genes: ALW85_RS01770

14. Prephenate dehydrogenase, EC 1.3.1.12
   NAD+ + Prephenate -> 3-(4-Hydroxyphenyl)pyruvate + CO2 + NADH  (cytosol)
   Genes: ALW85_RS01780

15. Prephenate dehydratase, EC 4.2.1.51, 4.2.1.91
   H+ + Prephenate -> CO2 + H2O + Phenylpyruvate  (cytosol)
   Genes: ALW85_RS01770